Cardiolipin Biosynthesis CL(a-15:0/18:0/19:0/i-20:0) (SMP0320123)

Organism: Mus musculus
Category: Metabolite Pathway / Metabolic

Summary:
Cardiolipin (CL) is an important component of the inner mitochondrial membrane where it constitutes about 20% of the total lipid composition. It is essential for the optimal function of numerous enzymes that are involved in mitochondrial energy metabolism (Wikipedia). Cardiolipin biosynthesis occurs mainly in the mitochondria, but there also exists an alternative synthesis route for CDP-diacylglycerol that takes place in the endoplasmic reticulum. This second route may supplement this pathway. All membrane-localized enzymes are coloured dark green in the image. First, dihydroxyacetone phosphate (or glycerone phosphate) from glycolysis is used by the cytosolic enzyme glycerol-3-phosphate dehydrogenase [NAD(+)] to synthesize sn-glycerol 3-phosphate. Second, the mitochondrial outer membrane enzyme glycerol-3-phosphate acyltransferase esterifies an acyl-group to the sn-1 position of sn-glycerol 3-phosphate to form 1-acyl-sn-glycerol 3-phosphate (lysophosphatidic acid or LPA). Third, the enzyme 1-acyl-sn-glycerol-3-phosphate acyltransferase converts LPA into phosphatidic acid (PA or 1,2-diacyl-sn-glycerol 3-phosphate) by esterifying an acyl-group to the sn-2 position of the glycerol backbone. PA is then transferred to the inner mitochondrial membrane to continue cardiolipin synthesis. Fourth, magnesium-dependent phosphatidate cytidylyltransferase catalyzes the conversion of PA into CDP-diacylglycerol. Fifth, CDP-diacylglycerol--glycerol-3-phosphate 3-phosphatidyltransferase synthesizes phosphatidylglycerophosphate (PGP). Sixth, phosphatidylglycerophosphatase and protein-tyrosine phosphatase dephosphorylates PGP to form phosphatidylglycerol (PG). Last, cardiolipin synthase catalyzes the synthesis of cardiolipin by transferring a phosphatidyl group from a second CDP-diacylglycerol to PG. It requires a divalent metal cation cofactor.

Reactions among these elements:
1. Dihydroxyacetone phosphate + NADH => Glycerol 3-phosphate + NAD; catalyst: Glycerol-3-phosphate dehydrogenase [NAD(+)], cytoplasmic (Gpd1)

Proteins:
Glycerol-3-phosphate dehydrogenase [NAD(+)], cytoplasmic (Gpd1, P13707); Glycerol-3-phosphate dehydrogenase [NAD(+)], cytoplasmic (Gpd1, Q5DTS5); 1-Acyl-sn-glycerol-3-phosphate acyltransferase epsilon (Agpat5, Q9D1E8); 1-acyl-sn-glycerol-3-phosphate acyltransferase epsilon (Agpat5, Q8CGN6); Phosphatidate cytidylyltransferase 2 (Cds2, Q99L43); Phosphatidate cytidylyltransferase 2 (Cds2, Q6NSU1); CDP-diacylglycerol--glycerol-3-phosphate 3-phosphatidyltransferase, mitochondrial (Pgs1, Q8BHF7); CDP-diacylglycerol--glycerol-3-phosphate 3-phosphatidyltransferase, mitochondrial (Pgs1, Q8R4R7); Phosphatidylglycerophosphatase and protein-tyrosine phosphatase 1 (Ptpmt1, Q66GT5); Phosphatidylglycerophosphatase and protein-tyrosine phosphatase 1 (Ptpmt1, Q9D622); Glycerol-3-phosphate acyltransferase; Cardiolipin synthase

Genes in the diagram:
Gpam, Crls1

Metabolites:
Anteisopentadecanoyl-CoA; Coenzyme A; Cytidine monophosphate; Cytidine triphosphate; Dihydroxyacetone phosphate; Glycerol 3-phosphate; Hydrogen Ion; NAD; NADH; PG(16:0/16:0); Phosphate; Pyrophosphate; Stearoyl-CoA; Water

References:
PMID 3027100, PMID 3755721, PMID 3015943, PMID 1721057, PMID 16682971, PMID 16141072